One subsystem of AGORA2 Enterococcus faecalis SF5039, a genome-scale metabolic model of Enterococcus faecalis SF5039, version 2.01: 11 reactions and 12 genes.

1. acyl-carrier protein synthase, EC 2.7.8.7
   apoprotein + Coenzyme A -> acyl carrier protein + proton + adenosine 3,5-bismonophosphate(4-)  (cytosol)
   Genes: WUI_RS12085
   MetaNetX MNXR81542

2. 3-methyl-2-oxobutanoate hydroxymethyltransferase, EC 2.1.2.11
   3-methyl-2-oxobutanoate + Water + 5,10-Methylenetetrahydrofolate -> 2-Dehydropantoate + 5,6,7,8-Tetrahydrofolate  (cytosol)
   Genes: 1169252.3.1891.peg
   MetaNetX MNXR3626

3. 2-dehydropantoate 2-reductase, EC 1.1.1.169
   2-Dehydropantoate + proton + Nicotinamide adenine dinucleotide phosphate - reduced -> Nicotinamide adenine dinucleotide phosphate + (R)-Pantoate  (cytosol)
   Genes: 1169252.3.1717.peg or 1169252.3.2301.peg or 1169252.3.462.peg

4. pantothenate synthase, EC 6.3.2.1
   beta-alanine + ATP + (R)-Pantoate -> AMP + proton + (R)-Pantothenate + Diphosphate  (cytosol)
   Genes: 1169252.3.1890.peg
   MetaNetX MNXR4088

5. Pantothenate Kinase, EC 2.7.1.33
   ATP + (R)-Pantothenate -> D-4-Phosphopantothenate + ADP + proton  (cytosol)
   Genes: 1169252.3.204_7.peg
   Rhea 16376; KEGG R03018; MetaNetX MNXR103050

6. Phosphopantothenate-Cysteine Ligase, EC 6.3.2.-, 6.3.2.5
   D-4-Phosphopantothenate + ATP + L-cysteine -> N-((R)-4-Phosphopantothenoyl)-L-cysteine + AMP + proton + Diphosphate  (cytosol)
   Genes: WUI_RS19840
   Rhea 25159; KEGG R04230; MetaNetX MNXR103120

7. Phosphopantothenoylcysteine Decarboxylase, EC 4.1.1.36
   N-((R)-4-Phosphopantothenoyl)-L-cysteine + proton -> Carbon dioxide + Pantetheine 4-phosphate  (cytosol)
   Genes: 1169252.3.2473.peg
   Rhea 16796; KEGG R03269; MetaNetX MNXR103098

8. Phosphopantetheine Adenylyltransferase (Ec 2.7.7.3)
   ATP + proton + Pantetheine 4-phosphate -> Dephospho-CoA + Diphosphate  (cytosol)
   Genes: 1169252.3.2307_15.peg
   MetaNetX MNXR4514

9. Dephospho Coenzyme A Kinase, EC 2.7.1.24
   ATP + Dephospho-CoA -> ADP + Coenzyme A + proton  (cytosol)
   Genes: 1169252.3.969_12.peg
   Rhea 18248; KEGG R00130; MetaNetX MNXR97762

10. ATP:Pantothenate 4-Phosphotransferase, EC 2.7.1.33
   ATP + pantetheine <-> ADP + proton + Pantetheine 4-phosphate  (cytosol)
   Genes: 1169252.3.204_7.peg
   MetaNetX MNXR5843

11. (R)-4-Phosphopantothenate:L-Cysteine Ligase Ec:6.3.2.5
   D-4-Phosphopantothenate + CTP + L-cysteine -> N-((R)-4-Phosphopantothenoyl)-L-cysteine + CMP + proton + Diphosphate  (cytosol)
   Genes: 1169252.3.2472.peg
   MetaNetX MNXR4400

Subsystem: CoA synthesis